One subsystem of 1283.980 (emmamglass/PATHGENN), a genome-scale metabolic model of Staphylococcus haemolyticus: 4 reactions and 1 gene.
The model file names no subsystems; reactions are grouped by the subsystem or pathway that their identifiers have in BiGG, VMH, KEGG or MetaCyc, so a group may be only a fragment of its pathway.
Identifiers like cbb:CLD_2374 are KEGG genes, often of other species, which seem to stand in for this genome's matching genes.

reaction | equation | compartment | EC | gene rule | PMID
Glycochenodeoxycholate amidohydrolase | Glycochenodeoxycholate + H2O <=> Chenodiol + Glycine | cytosol | 3.5.1.24 | cbb:CLD_2374 | -
Glycocholate amidohydrolase | Glycocholate + H2O <=> Cholate + Glycine | cytosol | 3.5.1.24 | cbb:CLD_2374 | -
Taurocholate amidohydrolase | Taurocholate + H2O <=> Taurine + Cholate | cytosol | 3.5.1.24 | cbb:CLD_2374 | -
chenodeoxycholoyltaurine amidohydrolase | Taurochenodeoxycholate + H2O <=> Taurine + Chenodiol | cytosol | 3.5.1.24, 3.5.1.74 | cbb:CLD_2374 | -

Subsystem: Primary bile acid biosynthesis